A KEGG organism pathway
Organism: Allobosea sp. F3-2 (Prokaryotes > Bacteria > Alphaproteobacteria > Allobosea)
Derived from the reference map by orthology, which does not show that the pathway is active here.

## Reactions
- 2-Chloromaleylacetate => 2-Maleylacetate. 2-Chloromaleylacetate + NADH <=> 2-Maleylacetate + NAD+ + Cl- (R05355, EC 1.3.1.32). Catalysed by maleylacetate reductase: FQV39_05455.
- Benzene-1,2,4-triol => 2-Maleylacetate. Benzene-1,2,4-triol + Oxygen <=> 2-Maleylacetate (R03891, EC 1.13.11.37). Catalysed by hydroxyquinol 1,2-dioxygenase: FQV39_05470.
- 2,5-Dichloro-carboxymethylenebut-2-en-4-olide => 2,5-Dichloro-4-oxohex-2-enedioate. 2,5-Dichloro-carboxymethylenebut-2-en-4-olide + H2O <=> 2,5-Dichloro-4-oxohex-2-enedioate (R06835, EC 3.1.1.45). Catalysed by carboxymethylenebutenolidase: FQV39_17755.
- 2,5-Dichloro-4-oxohex-2-enedioate => 2-Chloro-3-oxoadipate. 2,5-Dichloro-4-oxohex-2-enedioate + 2 NADH + 2 H+ <=> 2-Chloro-3-oxoadipate + Hydrochloric acid + 2 NAD+ (R06848, EC 1.3.1.32). Catalysed by maleylacetate reductase: FQV39_05455.
- Chloroacetic acid => Glycolate. Chloroacetic acid + H2O <=> Glycolate + Hydrochloric acid (R05287, EC 3.8.1.2, 3.8.1.3). Catalysed by 2-haloacid dehalogenase: FQV39_23290, FQV39_26020, FQV39_15400; haloacetate dehalogenase: FQV39_12470, FQV39_11910, FQV39_05315.
- cis-2-Chloro-4-carboxymethylenebut-2-en-1,4-olide => 2-Chloromaleylacetate. cis-2-Chloro-4-carboxymethylenebut-2-en-1,4-olide + H2O <=> 2-Chloromaleylacetate (R05511, EC 3.1.1.45). Catalysed by carboxymethylenebutenolidase: FQV39_17755.
- trans-4-Carboxymethylenebut-2-en-4-olide => 2-Maleylacetate. trans-4-Carboxymethylenebut-2-en-4-olide + H2O <=> 2-Maleylacetate (R06838, EC 3.1.1.45). Catalysed by carboxymethylenebutenolidase: FQV39_17755.
- 4-Chlorocatechol => 3-Chloro-cis,cis-muconate. 4-Chlorocatechol + Oxygen <=> 3-Chloro-cis,cis-muconate (R04258, EC 1.13.11.1). Catalysed by catechol 1,2-dioxygenase: FQV39_13740, FQV39_24630.
- cis-4-Carboxymethylenebut-2-en-4-olide => 2-Maleylacetate. cis-4-Carboxymethylenebut-2-en-4-olide + H2O <=> 2-Maleylacetate (R03893, EC 3.1.1.45). Catalysed by carboxymethylenebutenolidase: FQV39_17755.
- 3-Chloro-cis,cis-muconate => Protoanemonin. 3-Chloro-cis,cis-muconate <=> Protoanemonin + Hydrochloric acid + CO2 (R05390, EC 5.5.1.1). Catalysed by muconate cycloisomerase: FQV39_21735.
- Protoanemonin => cis-Acetylacrylate. Protoanemonin + H2O <=> cis-Acetylacrylate (R05510, EC 3.1.1.45). Catalysed by carboxymethylenebutenolidase: FQV39_17755.
- 4-Chlorocatechol => 5-Chloro-2-hydroxymuconic semialdehyde. 4-Chlorocatechol + Oxygen <=> 5-Chloro-2-hydroxymuconic semialdehyde (R05406, EC 1.13.11.2). Catalysed by catechol 2,3-dioxygenase: FQV39_01610, FQV39_19185.
- Tetrachlorocatechol => Tetrachloro-cis,cis-muconate. Tetrachlorocatechol + Oxygen <=> Tetrachloro-cis,cis-muconate (R09134, EC 1.13.11.1). Catalysed by catechol 1,2-dioxygenase: FQV39_13740, FQV39_24630.
- 2,3,5-Trichlorodienelactone => 2,3,5-Trichloromaleylacetate. 2,3,5-Trichlorodienelactone + H2O <=> 2,3,5-Trichloromaleylacetate (R09136, EC 3.1.1.45). Catalysed by carboxymethylenebutenolidase: FQV39_17755.
- 2,3,5-Trichloromaleylacetate => 2,4-Dichloro-3-oxoadipate. 2,3,5-Trichloromaleylacetate + 2 NADH + 2 H+ <=> 2,4-Dichloro-3-oxoadipate + 2 NAD+ + Hydrochloric acid (R09137, EC 1.3.1.32). Catalysed by maleylacetate reductase: FQV39_05455.
- 2,3,5-Trichloromaleylacetate => 2,4-Dichloro-3-oxoadipate. 2,3,5-Trichloromaleylacetate + 2 NADPH + 2 H+ <=> 2,4-Dichloro-3-oxoadipate + 2 NADP+ + Hydrochloric acid (R09138, EC 1.3.1.32). Catalysed by maleylacetate reductase: FQV39_05455.

This pathway is Chlorocyclohexane and chlorobenzene degradation - Allobosea sp. F3-2.
KEGG pathway bof00361
Class: Metabolism > Xenobiotics biodegradation and metabolism
